GCA_036503815.1 (dienerlab/2026_strain_course): even iso-branched-chain fatty acid biosynthesis
Organism: an organism or community that the file does not name
89 reactions and 19 genes.

1. L-Leucine:2-oxoglutarate aminotransferase (rxn00806_c0), EC 2.6.1.6, 2.6.1.42
   2-Oxoglutarate + L-Leucine <-> L-Glutamate + 4MOP  (cytosol)
   Genes: AP027764_1_2898 or AP027764_1_4208 or AP027764_1_4494

2. L-Valine:2-oxoglutarate aminotransferase (rxn00903_c0), EC 2.6.1.6, 2.6.1.42
   2-Oxoglutarate + L-Valine <-> L-Glutamate + 3-Methyl-2-oxobutanoate  (cytosol)
   Genes: AP027764_1_2898 or AP027764_1_4208 or AP027764_1_4494

3. L-Isoleucine:2-oxoglutarate aminotransferase (rxn01575_c0), EC 2.6.1.6, 2.6.1.42
   2-Oxoglutarate + L-Isoleucine <-> L-Glutamate + 3MOP  (cytosol)
   Genes: AP027764_1_2898 or AP027764_1_4208 or AP027764_1_4494

4. (S)-3-methyl-2-oxopentanoate:NAD+ 2-oxidoreductase (CoA-methylbutanoylating) (rxn02269_c0), EC 1.2.1.25
   NAD + CoA + 3MOP -> CO2 + NADH + 2-Methylbutyryl-CoA  (cytosol)
   Genes: AP027764_1_3110

5. 3-methyl-2-oxobutanoate:NAD+ oxidoreductase (CoA-mehtylpropanoylating) (rxn00899_c0), EC 1.2.1.25
   NAD + CoA + 3-Methyl-2-oxobutanoate -> CO2 + NADH + Isobutyryl-CoA  (cytosol)
   Genes: AP027764_1_3110

6. 4-methyl-2-oxopentanoate:NAD+ oxidoreductase (CoA-mehtylpropanoylating) (rxn01207_c0), EC 1.2.1.25
   NAD + CoA + 4MOP -> CO2 + NADH + Isovaleryl-CoA  (cytosol)
   Genes: AP027764_1_3110

7. Dodecanoyl-[acyl-carrier protein]:malonyl-CoA C-acyltransferase(decarboxylating, oxoacyl- and enoyl-reducing) (rxn05324_c0), EC 2.3.1.85, 2.3.1.86
   H+ + NADH + (2E)-Dodecenoyl-[acp] -> NAD + Dodecanoyl-ACP  (cytosol)
   Genes: AP027764_1_2073 or AP027764_1_2174 or AP027764_1_2554 or AP027764_1_3781 or AP027764_1_778

8. dodecanoyl-[acyl-carrier-protein]:malonyl-[acyl-carrier-protein] C-acyltransferase (decarboxylating) (rxn05345_c0), EC 2.3.1.85, 2.3.1.86
   H+ + Dodecanoyl-ACP + Malonyl-acyl-carrierprotein- -> CO2 + 3-oxotetradecanoyl-acp + ACP  (cytosol)
   Genes: AP027764_1_1469 or AP027764_1_2073 or AP027764_1_2174 or AP027764_1_2732 or AP027764_1_2736 or AP027764_1_3781 or AP027764_1_778

9. (3R)-3-Hydroxytetradecanoyl-[acyl-carrier-protein]:NADP+ oxidoreductase (rxn05342_c0), EC 2.3.1.85, 2.3.1.86
   NADP + HMA <-> H+ + NADPH + 3-oxotetradecanoyl-acp  (cytosol)
   Genes: AP027764_1_2073 or AP027764_1_2174 or AP027764_1_2734 or AP027764_1_3781 or AP027764_1_778

10. Dodecanoyl-[acyl-carrier-protein] hydrolase (rxn06556_c0), EC 3.1.2.14
   H2O + Dodecanoyl-ACP -> H+ + ACP + ddca  (cytosol)
   Genes: AP027764_1_261 or AP027764_1_293 or AP027764_1_3309 or AP027764_1_3324

11. (3R)-3-Hydroxybutanoyl-[acyl-carrier-protein] hydro-lyase (rxn05329_c0), EC 4.2.1.59
   (R)-3-Hydroxybutanoyl-[acyl-carrier protein] -> H2O + But-2-enoyl-[acyl-carrier protein]  (cytosol)
   Genes: AP027764_1_2879 or AP027764_1_3636

12. Butyryl-[acyl-carrier protein]:malonyl-CoA C-acyltransferase(decarboxylating, oxoacyl- and enoyl-reducing) (rxn05322_c0), EC 2.3.1.85, 2.3.1.86
   H+ + NADH + But-2-enoyl-[acyl-carrier protein] -> NAD + Butyryl-ACP  (cytosol)
   Genes: AP027764_1_2073 or AP027764_1_2174 or AP027764_1_2554 or AP027764_1_3781 or AP027764_1_778

13. butyryl-[acyl-carrier protein]:malonyl-[acyl-carrier-protein] C-acyltransferase (decarboxylating) (rxn05346_c0), EC 2.3.1.85, 2.3.1.86
   H+ + Butyryl-ACP + Malonyl-acyl-carrierprotein- -> CO2 + 3-Oxohexanoyl-[acp] + ACP  (cytosol)
   Genes: AP027764_1_1469 or AP027764_1_2073 or AP027764_1_2174 or AP027764_1_2732 or AP027764_1_2736 or AP027764_1_3781 or AP027764_1_778

14. (3R)-3-Hydroxyhexanoyl-[acyl-carrier-protein]:NADP+ oxidoreductase (rxn05337_c0), EC 2.3.1.85, 2.3.1.86
   NADP + D-3-Hydroxyhexanoyl-[acp] <-> H+ + NADPH + 3-Oxohexanoyl-[acp]  (cytosol)
   Genes: AP027764_1_2073 or AP027764_1_2174 or AP027764_1_2734 or AP027764_1_3781 or AP027764_1_778

15. Butyryl-[acyl-carrier protein]:malonyl-CoA C-acyltransferase(decarboxylating, oxoacyl- and enoyl-reducing and thioester-hydrolysing) (rxn05353_c0), EC 1.3.1.10, 1.3.1.104, 1.3.1.39
   H+ + NADPH + But-2-enoyl-[acyl-carrier protein] -> NADP + Butyryl-ACP  (cytosol)
   Genes: AP027764_1_2554

16. 3-hydroxyacyl-[acyl-carrier-protein] dehydratase (n-C4:0) (rxn07981_c0), EC 4.2.1.59
   (R)-3-Hydroxyacyl-[acyl-carrier protein] <-> H2O + But-2-enoyl-[acyl-carrier protein]  (cytosol)
   Genes: AP027764_1_2879 or AP027764_1_3636

17. (3R)-3-Hydroxybutanoyl-[acyl-carrier-protein] hydro-lyase (rxn05330_c0), EC 2.3.1.85, 2.3.1.86
   D-3-Hydroxyhexanoyl-[acp] <-> H2O + (2E)-Hexenoyl-[acp]  (cytosol)
   Genes: AP027764_1_2073 or AP027764_1_2174 or AP027764_1_2879 or AP027764_1_3636 or AP027764_1_3781 or AP027764_1_778

18. Hexanoyl-[acyl-carrier protein]:malonyl-CoA C-acyltransferase(decarboxylating, oxoacyl- and enoyl-reducing) (rxn05326_c0), EC 2.3.1.85, 2.3.1.86
   H+ + NADH + (2E)-Hexenoyl-[acp] -> NAD + Hexanoyl-ACP  (cytosol)
   Genes: AP027764_1_2073 or AP027764_1_2174 or AP027764_1_2554 or AP027764_1_3781 or AP027764_1_778

19. hexanoyl-[acyl-carrier protein]:malonyl-[acyl-carrier-protein] C-acyltransferase (decarboxylating) (rxn05350_c0), EC 2.3.1.85, 2.3.1.86
   H+ + Hexanoyl-ACP + Malonyl-acyl-carrierprotein- -> CO2 + 3-oxooctanoyl-acp + ACP  (cytosol)
   Genes: AP027764_1_1469 or AP027764_1_2073 or AP027764_1_2174 or AP027764_1_2732 or AP027764_1_2736 or AP027764_1_3781 or AP027764_1_778

20. (3R)-3-Hydroxyoctanoyl-[acyl-carrier-protein]:NADP+ oxidoreductase (rxn05341_c0), EC 2.3.1.85, 2.3.1.86
   NADP + (R)-3-Hydroxyoctanoyl-[acyl-carrier protein] <-> H+ + NADPH + 3-oxooctanoyl-acp  (cytosol)
   Genes: AP027764_1_2073 or AP027764_1_2174 or AP027764_1_2734 or AP027764_1_3781 or AP027764_1_778

21. Hexanoyl-[acyl-carrier protein]:oxoacyl- and enoyl-reducing and thioester-hydrolysing) (rxn05357_c0), EC 2.3.1.85, 2.3.1.86
   H+ + NADPH + (2E)-Hexenoyl-[acp] -> NADP + Hexanoyl-ACP  (cytosol)
   Genes: AP027764_1_2073 or AP027764_1_2174 or AP027764_1_2554 or AP027764_1_3781 or AP027764_1_778

22. (3R)-3-Hydroxypalmitoyl-[acyl-carrier-protein] hydro-lyase (rxn05332_c0), EC 2.3.1.85, 2.3.1.86
   R-3-hydroxypalmitoyl-acyl-carrierprotein- <-> H2O + (2E)-Hexadecenoyl-[acp]  (cytosol)
   Genes: AP027764_1_2073 or AP027764_1_2174 or AP027764_1_2879 or AP027764_1_3636 or AP027764_1_3781 or AP027764_1_778

23. Hexadecanoyl-[acyl-carrier protein]:malonyl-CoA C-acyltransferase(decarboxylating, oxoacyl- and enoyl-reducing) (rxn05328_c0), EC 2.3.1.85, 2.3.1.86
   H+ + NADH + (2E)-Hexadecenoyl-[acp] -> NAD + hexadecanoyl-acp  (cytosol)
   Genes: AP027764_1_2073 or AP027764_1_2174 or AP027764_1_2554 or AP027764_1_3781 or AP027764_1_778

24. Hexadecanoyl-[acyl-carrier protein:malonyl-CoA C-acyltransferase(decarboxylating, oxoacyl- and enoyl-reducing and thioester-hydrolysing) (rxn05354_c0), EC 2.3.1.85, 2.3.1.86
   H+ + NADPH + (2E)-Hexadecenoyl-[acp] -> NADP + hexadecanoyl-acp  (cytosol)
   Genes: AP027764_1_2073 or AP027764_1_2174 or AP027764_1_2554 or AP027764_1_3781 or AP027764_1_778

25. trans hexadecenoyl-[acp] reductase (rxn08392_c0), EC 1.3.1.9
   H+ + NADH + (2E)-Hexadecenoyl-[acp] -> NAD + Palmitoyl-ACP  (cytosol)
   Genes: AP027764_1_2554

26. trans hexadecenoyl-[acp] reductase (NADPH, B-specific) (rxn08393_c0), EC 1.3.1.10, 1.3.1.104, 1.3.1.39
   H+ + NADPH + (2E)-Hexadecenoyl-[acp] <-> NADP + Palmitoyl-ACP  (cytosol)
   Genes: AP027764_1_2554

27. (3R)-3-Hydroxybutanoyl-[acyl-carrier-protein] hydro-lyase (rxn05334_c0), EC 2.3.1.85, 2.3.1.86
   (R)-3-Hydroxyoctanoyl-[acyl-carrier protein] -> H2O + (2E)-Octenoyl-[acp]  (cytosol)
   Genes: AP027764_1_2073 or AP027764_1_2174 or AP027764_1_2879 or AP027764_1_3636 or AP027764_1_3781 or AP027764_1_778

28. Octanoyl-[acyl-carrier protein]:malonyl-CoA C-acyltransferase(decarboxylating, oxoacyl- and enoyl-reducing) (rxn05325_c0), EC 2.3.1.85, 2.3.1.86
   H+ + NADH + (2E)-Octenoyl-[acp] -> NAD + Octanoyl-ACP  (cytosol)
   Genes: AP027764_1_2073 or AP027764_1_2174 or AP027764_1_2554 or AP027764_1_3781 or AP027764_1_778

29. Octanoyl-[acyl-carrier protein]:malonyl-[acyl-carrier-protein] C-acyltransferase (decarboxylating) (rxn05343_c0), EC 2.3.1.85, 2.3.1.86
   H+ + Octanoyl-ACP + Malonyl-acyl-carrierprotein- -> CO2 + 3-oxodecanoyl-acp + ACP  (cytosol)
   Genes: AP027764_1_1469 or AP027764_1_2073 or AP027764_1_2174 or AP027764_1_2732 or AP027764_1_2736 or AP027764_1_3781 or AP027764_1_778

30. (3R)-3-Hydroxydecanoyl-[acyl-carrier-protein]:NADP+ oxidoreductase (rxn05338_c0), EC 2.3.1.85, 2.3.1.86
   H+ + NADPH + 3-oxodecanoyl-acp -> NADP + (R)-3-Hydroxydecanoyl-[acyl-carrier protein]  (cytosol)
   Genes: AP027764_1_2073 or AP027764_1_2174 or AP027764_1_2734 or AP027764_1_3781 or AP027764_1_778

31. (3R)-3-Hydroxybutanoyl-[acyl-carrier-protein] hydro-lyase (rxn05333_c0), EC 2.3.1.85, 2.3.1.86
   (R)-3-Hydroxydecanoyl-[acyl-carrier protein] <-> H2O + (2E)-Decenoyl-[acp]  (cytosol)
   Genes: AP027764_1_2073 or AP027764_1_2174 or AP027764_1_2879 or AP027764_1_3636 or AP027764_1_3781 or AP027764_1_778

32. Decanoyl-[acyl-carrier protein]:malonyl-CoA C-acyltransferase(decarboxylating, oxoacyl- and enoyl-reducing) (rxn05327_c0), EC 2.3.1.85, 2.3.1.86
   H+ + NADH + (2E)-Decenoyl-[acp] -> NAD + Decanoyl-ACP  (cytosol)
   Genes: AP027764_1_2073 or AP027764_1_2174 or AP027764_1_2554 or AP027764_1_3781 or AP027764_1_778

33. Decanoyl-[acyl-carrier protein]:malonyl-[acyl-carrier-protein] C-acyltransferase (decarboxylating) (rxn05348_c0), EC 2.3.1.85, 2.3.1.86
   H+ + Decanoyl-ACP + Malonyl-acyl-carrierprotein- -> CO2 + 3-oxododecanoyl-acp + ACP  (cytosol)
   Genes: AP027764_1_1469 or AP027764_1_2073 or AP027764_1_2174 or AP027764_1_2732 or AP027764_1_2736 or AP027764_1_3781 or AP027764_1_778

34. (3R)-3-Hydroxydodecanoyl-[acyl-carrier-protein]:NADP+ oxidoreductase (rxn05340_c0), EC 2.3.1.85, 2.3.1.86
   NADP + D-3-Hydroxydodecanoyl-[acp] <-> H+ + NADPH + 3-oxododecanoyl-acp  (cytosol)
   Genes: AP027764_1_2073 or AP027764_1_2174 or AP027764_1_2734 or AP027764_1_3781 or AP027764_1_778

35. fatty-acyl-ACP hydrolase (rxn08433_c0), EC 3.1.2.14
   H2O + Decanoyl-ACP -> H+ + ACP + Decanoate  (cytosol)
   Genes: AP027764_1_3309

36. Decanoyl-[acyl-carrier protein]:malonyl-CoA C-acyltransferase(decarboxylating, oxoacyl- and enoyl-reducing and thioester-hydrolysing) (rxn05356_c0), EC 2.3.1.85, 2.3.1.86
   H+ + NADPH + (2E)-Decenoyl-[acp] -> NADP + Decanoyl-ACP  (cytosol)
   Genes: AP027764_1_2073 or AP027764_1_2174 or AP027764_1_2554 or AP027764_1_3781 or AP027764_1_778

37. fatty-acyl-ACP hydrolase (rxn08438_c0), EC 3.1.2.14
   H2O + Octanoyl-ACP -> H+ + ACP + octanoate  (cytosol)
   Genes: AP027764_1_3309

38. Octanoyl-[acyl-carrier protein]:malonyl-CoA C-acyltransferase(decarboxylating, oxoacyl- and enoyl-reducing and thioester-hydrolysing) (rxn05352_c0), EC 2.3.1.85, 2.3.1.86
   H+ + NADPH + (2E)-Octenoyl-[acp] -> NADP + Octanoyl-ACP  (cytosol)
   Genes: AP027764_1_2073 or AP027764_1_2174 or AP027764_1_2554 or AP027764_1_3781 or AP027764_1_778

39. (3R)-3-Hydroxypalmitoyl-[acyl-carrier-protein] hydro-lyase (rxn05335_c0), EC 2.3.1.85, 2.3.1.86
   HMA <-> H2O + (2E)-Tetradecenoyl-[acp]  (cytosol)
   Genes: AP027764_1_2073 or AP027764_1_2174 or AP027764_1_2879 or AP027764_1_3636 or AP027764_1_3781 or AP027764_1_778

40. Tetradecanoyl-[acyl-carrier protein]:malonyl-CoA C-acyltransferase(decarboxylating, oxoacyl- and enoyl-reducing) (rxn05323_c0), EC 2.3.1.85, 2.3.1.86
   H+ + NADH + (2E)-Tetradecenoyl-[acp] -> NAD + Myristoyl-ACP  (cytosol)
   Genes: AP027764_1_2073 or AP027764_1_2174 or AP027764_1_2554 or AP027764_1_3781 or AP027764_1_778

41. Tetradecanoyl-[acyl-carrier protein]:malonyl-[acyl-carrier-protein] C-acyltransferase (decarboxylating) (rxn05344_c0), EC 2.3.1.85, 2.3.1.86
   H+ + Myristoyl-ACP + Malonyl-acyl-carrierprotein- -> CO2 + 3-oxohexadecanoyl-acp + ACP  (cytosol)
   Genes: AP027764_1_1469 or AP027764_1_2073 or AP027764_1_2174 or AP027764_1_2732 or AP027764_1_2736 or AP027764_1_3781 or AP027764_1_778

42. (3R)-3-Hydroxypalmitoyl-[acyl-carrier-protein]:NADP+ oxidoreductase (rxn05336_c0), EC 2.3.1.85, 2.3.1.86
   NADP + R-3-hydroxypalmitoyl-acyl-carrierprotein- <-> H+ + NADPH + 3-oxohexadecanoyl-acp  (cytosol)
   Genes: AP027764_1_2073 or AP027764_1_2174 or AP027764_1_2734 or AP027764_1_3781 or AP027764_1_778

43. fatty-acyl-ACP hydrolase (rxn08434_c0), EC 3.1.2.14
   H2O + Myristoyl-ACP -> H+ + ACP + Myristic acid  (cytosol)
   Genes: AP027764_1_3309

44. Tetradecanoyl-[acyl-carrier protein]:malonyl-CoA C-acyltransferase(decarboxylating, oxoacyl- and enoyl-reducing and thioester-hydrolysing) (rxn05351_c0), EC 2.3.1.85, 2.3.1.86
   H+ + NADPH + (2E)-Tetradecenoyl-[acp] -> NADP + Myristoyl-ACP  (cytosol)
   Genes: AP027764_1_2073 or AP027764_1_2174 or AP027764_1_2554 or AP027764_1_3781 or AP027764_1_778

45. (3R)-3-Hydroxybutanoyl-[acyl-carrier protein]:NADP+ oxidoreductase (rxn05339_c0), EC 2.3.1.85, 2.3.1.86
   NADP + (R)-3-Hydroxybutanoyl-[acyl-carrier protein] <-> H+ + NADPH + Acetoacetyl-ACP  (cytosol)
   Genes: AP027764_1_2073 or AP027764_1_2174 or AP027764_1_2734 or AP027764_1_3781 or AP027764_1_778

46. Acyl-[acyl-carrier-protein]:malonyl-[acyl-carrier-protein] C-acyltransferase (decarboxylating) (rxn05347_c0), EC 2.3.1.85, 2.3.1.86
   H+ + Malonyl-acyl-carrierprotein- + Acetyl-ACP -> CO2 + Acetoacetyl-ACP + ACP  (cytosol)
   Genes: AP027764_1_1469 or AP027764_1_2073 or AP027764_1_2174 or AP027764_1_2732 or AP027764_1_2736 or AP027764_1_3781 or AP027764_1_778

47. Dodecanoyl-[acyl-carrier protein]: malonyl-CoA C-acyltransferase(decarboxylating, oxoacyl- and enoyl-reducing and thioester-hydrolysing) (rxn05355_c0), EC 2.3.1.85, 2.3.1.86
   H+ + NADPH + (2E)-Dodecenoyl-[acp] -> NADP + Dodecanoyl-ACP  (cytosol)
   Genes: AP027764_1_2073 or AP027764_1_2174 or AP027764_1_2554 or AP027764_1_3781 or AP027764_1_778

48. 4-methyl-3-oxo-hexanoyl-ACP:NADP+ oxidoreductase (rxn05360_c0), EC 1.1.1.100
   H+ + NADPH + 4-methyl-3-oxo-hexanoyl-ACP <-> NADP + 4-methyl-3-hydroxy-hexanoyl-ACP  (cytosol)
   Genes: AP027764_1_2734

49. 6-methyl-3-oxo-octanoyl-ACP:NADP+ oxidoreductase (rxn05364_c0), EC 1.1.1.100
   H+ + NADPH + 6-methyl-3-oxo-octanoyl-ACP <-> NADP + 6-methyl-3-hydroxy-octanoyl-ACP  (cytosol)
   Genes: AP027764_1_2734

50. 8-methyl-3-oxo-decanoyl-ACP:NADP+ oxidoreductase (rxn05368_c0), EC 1.1.1.100
   H+ + NADPH + 8-methyl-3-oxo-decanoyl-ACP <-> NADP + 8-methyl-3-hydroxy-decanoyl-ACP  (cytosol)
   Genes: AP027764_1_2734

51. 10-methyl-3-oxo-dodecanoyl-ACP:NADP+ oxidoreductase (rxn05372_c0), EC 1.1.1.100
   H+ + NADPH + 10-methyl-3-oxo-dodecanoyl-ACP <-> NADP + 10-methyl-3-hydroxy-dodecanoyl-ACP  (cytosol)
   Genes: AP027764_1_2734

52. 12-methyl-3-oxo-tetra-decanoyl-ACP:NADP+ oxidoreductase (rxn05376_c0), EC 1.1.1.100
   H+ + NADPH + 12-methyl-3-oxo-tetra-decanoyl-ACP <-> NADP + 12-methyl-3-hydroxy-tetra-decanoyl-ACP  (cytosol)
   Genes: AP027764_1_2734

53. 14-methyl-3-oxo-hexa-decanoyl-ACP:NADP+ oxidoreductase (rxn05380_c0), EC 1.1.1.100
   H+ + NADPH + 14-methyl-3-oxo-hexa-decanoyl-ACP <-> NADP + 14-methyl-3-hydroxy-hexa-decanoyl-ACP  (cytosol)
   Genes: AP027764_1_2734

54. 5-methyl-3-oxo-hexanoyl-ACP:NADP+ oxidoreductase (rxn05385_c0), EC 1.1.1.100
   H+ + NADPH + 5-methyl-3-oxo-hexanoyl-ACP <-> NADP + 5-methyl-3-hydroxy-hexanoyl-ACP  (cytosol)
   Genes: AP027764_1_2734

55. 7-methyl-3-oxo-octanoyl-ACP:NADP+ oxidoreductase (rxn05389_c0), EC 1.1.1.100
   H+ + NADPH + 7-methyl-3-oxo-octanoyl-ACP <-> NADP + 7-methyl-3-hydroxy-octanoyl-ACP  (cytosol)
   Genes: AP027764_1_2734

56. 9-methyl-3-oxo-decanoyl-ACP:NADP+ oxidoreductase (rxn05393_c0), EC 1.1.1.100
   H+ + NADPH + 9-methyl-3-oxo-decanoyl-ACP <-> NADP + 9-methyl-3-hydroxy-decanoyl-ACP  (cytosol)
   Genes: AP027764_1_2734

57. 11-methyl-3-oxo-dodecanoyl-ACP:NADP+ oxidoreductase (rxn05397_c0), EC 1.1.1.100
   H+ + NADPH + 11-methyl-3-oxo-dodecanoyl-ACP <-> NADP + 11-methyl-3-hydroxy-dodecanoyl-ACP  (cytosol)
   Genes: AP027764_1_2734

58. 13-methyl-3-oxo-tetra-decanoyl-ACP:NADP+ oxidoreductase (rxn05401_c0), EC 1.1.1.100
   H+ + NADPH + 13-methyl-3-oxo-tetra-decanoyl-ACP <-> NADP + 13-methyl-3-hydroxy-tetra-decanoyl-ACP  (cytosol)
   Genes: AP027764_1_2734

59. 15-methyl-3-oxo-hexa-decanoyl-ACP:NADP+ oxidoreductase (rxn05405_c0), EC 1.1.1.100
   H+ + NADPH + 15-methyl-3-oxo-hexa-decanoyl-ACP <-> NADP + 15-methyl-3-hydroxy-hexa-decanoyl-ACP  (cytosol)
   Genes: AP027764_1_2734

60. 4-methyl-3-oxo-pentanoyl-ACP:NADP+ oxidoreductase (rxn05410_c0), EC 1.1.1.100
   H+ + NADPH + 4-methyl-3-oxo-pentanoyl-ACP <-> NADP + 4-methyl-3-hydroxy-pentanoyl-ACP  (cytosol)
   Genes: AP027764_1_2734

61. 6-methyl-3-oxo-heptanoyl-ACP:NADP+ oxidoreductase (rxn05414_c0), EC 1.1.1.100
   H+ + NADPH + 6-methyl-3-oxo-heptanoyl-ACP <-> NADP + 6-methyl-3-hydroxy-heptanoyl-ACP  (cytosol)
   Genes: AP027764_1_2734

62. 8-methyl-3-oxo-nonanoyl-ACP:NADP+ oxidoreductase (rxn05418_c0), EC 1.1.1.100
   H+ + NADPH + 8-methyl-3-oxo-nonanoyl-ACP <-> NADP + 8-methyl-3-hydroxy-nonanoyl-ACP  (cytosol)
   Genes: AP027764_1_2734

63. 10-methyl-3-oxo-undecanoyl-ACP:NADP+ oxidoreductase (rxn05422_c0), EC 1.1.1.100
   H+ + NADPH + 10-methyl-3-oxo-undecanoyl-ACP <-> NADP + 10-methyl-3-hydroxy-undecanoyl-ACP  (cytosol)
   Genes: AP027764_1_2734

64. 12-methyl-3-oxo-tridecanoyl-ACP:NADP+ oxidoreductase (rxn05426_c0), EC 1.1.1.100
   H+ + NADPH + 12-methyl-3-oxo-tridecanoyl-ACP <-> NADP + 12-methyl-3-hydroxy-tridecanoyl-ACP  (cytosol)
   Genes: AP027764_1_2734

65. 14-methyl-3-oxo-pentadecanoyl-ACP:NADP+ oxidoreductase (rxn05430_c0), EC 1.1.1.100
   H+ + NADPH + 14-methyl-3-oxo-pentadecanoyl-ACP <-> NADP + 14-methyl-3-hydroxy-pentadecanoyl-ACP  (cytosol)
   Genes: AP027764_1_2734

66. 3-Hydroxyoctodecanoyl-ACP:NADP+ oxidoreductase (rxn05461_c0), EC 1.1.1.100
   H+ + NADPH + 3-Oxooctodecanoyl-ACP <-> NADP + 3-Hydroxyoctodecanoyl-ACP  (cytosol)
   Genes: AP027764_1_2734

67. acyl-[acyl-carrier-protein]:NAD+ oxidoreductase (rxn05994_c0), EC 1.3.1.9
   H+ + NADH + trans-2,3-Dehydroacyl-[acyl-carrier protein] -> NAD + Acyl-[acyl-carrier protein]  (cytosol)
   Genes: AP027764_1_2554

68. Acyl-[acyl-carrier protein]:NADP+ oxidoreductase (A-specific) (rxn05995_c0), EC 1.3.1.10, 1.3.1.104, 1.3.1.39
   H+ + NADPH + trans-2,3-Dehydroacyl-[acyl-carrier protein] -> NADP + Acyl-[acyl-carrier protein]  (cytosol)
   Genes: AP027764_1_2554

69. (3R)-3-Hydroxypalmitoyl-[acyl-carrier protein] hydro-lyase (rxn06698_c0), EC 4.2.1.59
   R-3-hydroxypalmitoyl-acyl-carrierprotein- <-> H2O + 2-Hexadecenoyl-[acyl-carrier protein]  (cytosol)
   Genes: AP027764_1_2879 or AP027764_1_3636

70. rxn07579 (rxn07579_c0), EC 1.3.1.9
   H+ + NADH + (2E)-Octadecenoyl-[acp] -> NAD + Stearoyl-[acyl-carrier protein]  (cytosol)
   Genes: AP027764_1_2554

71. 3-oxoacyl-[acyl-carrier-protein] reductase (n-C12:1) (rxn07987_c0), EC 1.1.1.100
   H+ + NADPH + 3-oxo-cis-dodec-5-enoyl-[acyl-carrier protein] <-> NADP + (R)-3-hydroxy-cis-dodec-5-enoyl-[acyl-carrier protein]  (cytosol)
   Genes: AP027764_1_2734

72. 3-hydroxyacyl-[acyl-carrier-protein] dehydratase (n-C12:1) (rxn07976_c0), EC 4.2.1.59
   (R)-3-hydroxy-cis-dodec-5-enoyl-[acyl-carrier protein] -> H2O + trans-3-cis-5-dodecenoyl-[acyl-carrier protein]  (cytosol)
   Genes: AP027764_1_2879 or AP027764_1_3636

73. enoyl-[acyl-carrier-protein] reductase (NADH) (n-C12:1) (rxn08386_c0), EC 1.3.1.9
   H+ + NADH + trans-3-cis-5-dodecenoyl-[acyl-carrier protein] <-> NAD + cis-dodec-5-enoyl-[acyl-carrier protein]  (cytosol)
   Genes: AP027764_1_2554

74. enoyl-[acyl-carrier-protein] reductase (NADPH) (n-C12:1) (rxn08387_c0), EC 1.3.1.10, 1.3.1.104, 1.3.1.39
   H+ + NADPH + trans-3-cis-5-dodecenoyl-[acyl-carrier protein] <-> NADP + cis-dodec-5-enoyl-[acyl-carrier protein]  (cytosol)
   Genes: AP027764_1_2554

75. 3-oxoacyl-[acyl-carrier-protein] reductase (n-C14:1) (rxn07989_c0), EC 1.1.1.100
   H+ + NADPH + 3-oxo-cis-myristol-7-eoyl-[acyl-carrier protein] <-> NADP + (R)-3-hydroxy-cis-myristol-7-eoyl-[acyl-carrier protein]  (cytosol)
   Genes: AP027764_1_2734

76. 3-hydroxyacyl-[acyl-carrier-protein] dehydratase (n-C14:1) (rxn07977_c0), EC 4.2.1.59
   (R)-3-hydroxy-cis-myristol-7-eoyl-[acyl-carrier protein] -> H2O + trans-3-cis-7-myristoleoyl-[acyl-carrier protein]  (cytosol)
   Genes: AP027764_1_2879 or AP027764_1_3636

77. enoyl-[acyl-carrier-protein] reductase (NADH) (n-C14:1) (rxn08390_c0), EC 1.3.1.9
   H+ + NADH + trans-3-cis-7-myristoleoyl-[acyl-carrier protein] <-> NAD + Tetradecenoyl-ACP  (cytosol)
   Genes: AP027764_1_2554

78. enoyl-[acyl-carrier-protein] reductase (NADPH) (n-C14:1) (rxn08391_c0), EC 1.3.1.10, 1.3.1.104, 1.3.1.39
   H+ + NADPH + trans-3-cis-7-myristoleoyl-[acyl-carrier protein] <-> NADP + Tetradecenoyl-ACP  (cytosol)
   Genes: AP027764_1_2554

79. 3-oxoacyl-[acyl-carrier-protein] reductase (n-C16:1) (rxn07991_c0), EC 1.1.1.100
   H+ + NADPH + 3-oxo-cis-palm-9-eoyl-[acyl-carrier protein] <-> NADP + (R)-3-hydroxy-cis-palm-9-eoyl-[acyl-carrier protein]  (cytosol)
   Genes: AP027764_1_2734

80. 3-hydroxyacyl-[acyl-carrier-protein] dehydratase (n-C16:1) (rxn07978_c0), EC 4.2.1.59
   (R)-3-hydroxy-cis-palm-9-eoyl-[acyl-carrier protein] -> H2O + trans-3-cis-9-palmitoleoyl-[acyl-carrier protein]  (cytosol)
   Genes: AP027764_1_2879 or AP027764_1_3636

81. enoyl-[acyl-carrier-protein] reductase (NADH) (n-C16:1) (rxn08394_c0), EC 1.3.1.9
   H+ + NADH + trans-3-cis-9-palmitoleoyl-[acyl-carrier protein] <-> NAD + Hexadecenoyl-ACP  (cytosol)
   Genes: AP027764_1_2554

82. enoyl-[acyl-carrier-protein] reductase (NADPH) (n-C16:1) (rxn08395_c0), EC 1.3.1.10, 1.3.1.104, 1.3.1.39
   H+ + NADPH + trans-3-cis-9-palmitoleoyl-[acyl-carrier protein] <-> NADP + Hexadecenoyl-ACP  (cytosol)
   Genes: AP027764_1_2554

83. 3-oxoacyl-[acyl-carrier-protein] reductase (n-C18:0) (rxn07992_c0), EC 1.1.1.100
   H+ + NADPH + 3-Oxooctadecanoyl-[acyl-carrier protein] <-> NADP + R-3-Hydroxyoctadecanoyl-acyl-carrierprotein-  (cytosol)
   Genes: AP027764_1_2734

84. 3-hydroxyacyl-[acyl-carrier-protein] dehydratase (n-C18:0) (rxn07979_c0), EC 4.2.1.59
   R-3-Hydroxyoctadecanoyl-acyl-carrierprotein- -> H2O + trans-octadec-2-enoyl-[acyl-carrier protein]  (cytosol)
   Genes: AP027764_1_2879 or AP027764_1_3636

85. 3-oxoacyl-[acyl-carrier-protein] reductase (n-C18:1) (rxn07993_c0), EC 1.1.1.100
   H+ + NADPH + 3-oxo-cis-vacc-11-enoyl-[acyl-carrier protein] <-> NADP + (R)-3-hydroxy-cis-vacc-11-enoyl-[acyl-carrier protein]  (cytosol)
   Genes: AP027764_1_2734

86. 3-hydroxyacyl-[acyl-carrier-protein] dehydratase (n-C18:1) (rxn07980_c0), EC 4.2.1.59
   (R)-3-hydroxy-cis-vacc-11-enoyl-[acyl-carrier protein] -> H2O + trans-3-cis-11-vacceoyl-[acyl-carrier protein]  (cytosol)
   Genes: AP027764_1_2879 or AP027764_1_3636

87. enoyl-[acyl-carrier-protein] reductase (NADH) (n-C18:1) (rxn08398_c0), EC 1.3.1.9
   H+ + NADH + trans-3-cis-11-vacceoyl-[acyl-carrier protein] <-> NAD + Octadecenoyl-ACP  (cytosol)
   Genes: AP027764_1_2554

88. enoyl-[acyl-carrier-protein] reductase (NADPH) (n-C18:1) (rxn08399_c0), EC 1.3.1.10, 1.3.1.104, 1.3.1.39
   H+ + NADPH + trans-3-cis-11-vacceoyl-[acyl-carrier protein] <-> NADP + Octadecenoyl-ACP  (cytosol)
   Genes: AP027764_1_2554

89. fatty-acyl-ACP hydrolase (rxn09456_c0), EC 3.1.2.14
   H2O + Octadecanoyl-ACP -> H+ + ACP + ocdca  (cytosol)
   Genes: AP027764_1_3309

Genes: AP027764_1_2898, AP027764_1_4208, AP027764_1_4494, AP027764_1_3110, AP027764_1_2073, AP027764_1_2174, AP027764_1_2554, AP027764_1_3781, AP027764_1_778, AP027764_1_2879, AP027764_1_3636, AP027764_1_2734, AP027764_1_1469, AP027764_1_2732, AP027764_1_2736, AP027764_1_261, AP027764_1_293, AP027764_1_3309, AP027764_1_3324